SRR9206439.asm1 (Gibbons-Lab/2021_microbiome_course_data): Reactions with no subsystem
Organism: an organism or community that the file does not name
45 reactions and 34 genes.

1. Aryl alcohol dehydrogenase
   NADH + Phenylacetaldehyde <=> NAD+ + Phenylethyl alcohol  (cytosol)
   Genes: k141_78_82

2. Phosphoadenylyl selenate reductase  thioredoxin
   3'-Phosphoadenylylselenate + Reduced thioredoxin => 2 H+ + Adenosine 3',5'-bisphosphate + Selenite + Oxidized thioredoxin  (cytosol)
   Genes: k141_79_129 or k141_82_45

3. Phosphomethylpyrimidine synthase
   5-amino-1-(5-phospho-D-ribosyl)imidazole + S-Adenosyl-L-methionine => 4-Amino-2-methyl-5-phosphomethylpyrimidine + Carbon monoxide + 5'-Deoxyadenosine + Formate + H+ + L-Methionine  (cytosol)
   Genes: k141_43_160

4. 4-amino-5-hydroxymethyl-2-methylpyrimidine 5-phosphotransferase (ATP)
   4-Amino-2-methyl-5-phosphomethylpyrimidine + ATP => 2-Methyl-4-amino-5-hydroxymethylpyrimidine diphosphate + ADP + H+  (cytosol)

5. Biomass reaction
   0.000223 10-Formyltetrahydrofolate + 0.513689 L-Alanine + 0.000223 S-Adenosyl-L-methionine + 0.295792 L-Arginine + 0.241055 L-Asparagine + 0.241055 L-Aspartate + 54.1248 ATP + 0.005205 Calcium + 0.005205 Chloride + 0.000576 CoA + 0.0001 Co2+ + 0.133508 CTP + 0.000709 Copper + 0.09158 L-Cysteine + 0.026166 DATP + 0.027017 DCTP + 0.027017 DGTP + 0.026166 DTTP + 0.000223 FAD + 0.006715 Fe2+ + 0.007808 Iron (Fe3+) + 0.26316 L-Glutamine + 0.26316 L-Glutamate + 0.612638 Glycine + 0.215096 GTP + 48.6015 H2O + 0.094738 L-Histidine + 0.290529 L-Isoleucine + 0.195193 Potassium + 0.450531 L-Leucine + 0.343161 L-Lysine + 0.153686 L-Methionine + 0.008675 Magnesium + 0.000223 5,10-Methylenetetrahydrofolate + 0.000691 Manganese + 0.0001 Menaquinol 8 + 0.001831 NAD+ + 0.000447 NADP+ + 0.185265 L-Phenylalanine + 0.221055 L-Proline + 0.000223 Pyridoxal 5'-phosphate + 0.000223 Riboflavin C17H20N4O6 + 0.215792 L-Serine + 0.004338 Sulfate + 0.000223 5,6,7,8-Tetrahydrofolate + 0.000223 Thiamine diphosphate + 0.253687 L-Threonine + 0.056843 L-Tryptophan + 0.137896 L-Tyrosine + 0.1 Undecaprenyl-diphospho-N-acetylmuramoyl-(N-acetylglucosamine)-L-ala-D-glu-meso-2,6-diaminopimeloyl-D-ala-D-ala + 0.144104 UTP + 0.423162 L-Valine + 0.000341 Zinc => 53.95 ADP + 53.95 H+ + 53.9457 Phosphate + 0.773903 Diphosphate  (cytosol)

6. Anthranilate synthase (NH3)
   Chorismate + Ammonia => Anthranilate + H2O + Pyruvate  (cytosol)
   Genes: k141_10_46 and k141_10_47

7. Pyruvate acetaldehydetransferase (decarboxylating)
   2 H+ + Pyruvate + Thiamine diphosphate => 2-(alpha-Hydroxyethyl)thiamine diphosphate + CO2  (cytosol)
   Genes: k141_108_243 and k141_21_42

8. 2-aceto-2-hydroxybutanoate synthase
   2-(alpha-Hydroxyethyl)thiamine diphosphate + 2-Oxobutanoate => (S)-2-Aceto-2-hydroxybutanoate + H+ + Thiamine diphosphate  (cytosol)
   Genes: k141_108_243 and k141_21_42

9. PDC
   2-(alpha-Hydroxyethyl)thiamine diphosphate <=> Acetaldehyde + Thiamine diphosphate  (cytosol)

10. Acetolactate synthase
   2-(alpha-Hydroxyethyl)thiamine diphosphate + Pyruvate => (S)-2-Acetolactate + H+ + Thiamine diphosphate  (cytosol)
   Genes: k141_108_243 and k141_21_42

11. L-alanine dehydrogenase
   2 H+ + NADH + Ammonia + Pyruvate => L-Alanine + H2O + NAD+  (cytosol)
   Genes: k141_103_43

12. L-aspartate oxidase (deaminating; oxaloacetate)
   L-Aspartate + H2O + O2 => Hydrogen peroxide + H+ + Ammonia + Oxaloacetate  (cytosol)
   Genes: k141_59_70

13. Catalase  periplasm
   2 Hydrogen peroxide => 2 H2O + O2  (periplasm)
   Genes: k141_108_11

14. CTP synthase (NH3)
   ATP + Ammonia + UTP => ADP + CTP + H+ + Phosphate  (cytosol)
   Genes: k141_39_34

15. FGFT
   N2-Formyl-N1-(5-phospho-D-ribosyl)glycinamide + 2 H+ + 5,6,7,8-Tetrahydrofolate => N1-(5-Phospho-D-ribosyl)glycinamide + H2O + 5,10-Methenyltetrahydrofolate  (cytosol)
   Genes: k141_100_55 or k141_43_103

16. Flavodoxin reductase (NADPH), EC 1.19.1.1
   Flavodoxin (oxidized) - obsolete + H+ + NADPH => Flavodoxin (reduced) - obsolete + NADP+  (cytosol)
   Genes: k141_10_31 or k141_24_31
   KEGG R11485; MetaNetX MNXR99598

17. Aldose 1 epimerase
   D-Galactose <=> Alpha D galactose  (cytosol)
   Genes: k141_42_14

18. Galactokinase
   Alpha D galactose + ATP => ADP + Alpha-D-Galactose 1-phosphate + H+  (cytosol)
   Genes: k141_42_12

19. Glutamine synthetase
   ATP + L-Glutamate + Ammonia => ADP + L-Glutamine + Phosphate  (cytosol)
   Genes: k141_31_293 or k141_74_27

20. Glutamyl tRNA synthetase
   ATP + L-Glutamate + TRNA (Glu) => AMP + L-Glutamyl-tRNA(Glu) + Diphosphate  (cytosol)
   Genes: k141_37_15

21. Histidinol dehydrogenase
   L-Histidinol + NAD+ => 2 H+ + L-Histidinal + NADH  (cytosol)
   Genes: k141_82_63

22. Histidinal dehydrogenase
   H2O + L-Histidinal + NAD+ => H+ + L-Histidine + NADH  (cytosol)
   Genes: k141_82_63

23. Hydroxymethylbilane synthase
   H2O + 4 Porphobilinogen => 4 H+ + Hydroxymethylbilane + 4 Ammonia  (cytosol)

24. 2C-methyl-D-erythritol 2,4 cyclodiphosphate dehydratase (FRDX)
   2-C-methyl-D-erythritol 2,4-cyclodiphosphate + 2 Reduced ferredoxin + H+ => 2 Oxidized ferredoxin + 1-hydroxy-2-methyl-2-(E)-butenyl 4-diphosphate + H2O  (cytosol)
   Genes: k141_17_2

25. NADH peroxidase, EC 1.11.1.1
   Hydrogen peroxide + H+ + NADH => 2 H2O + NAD+  (cytosol)
   Genes: k141_76_7 or (k141_92_52 and k141_92_53)
   Rhea 18509, 18510; KEGG R00090; MetaNetX MNXR101879

26. NADH oxidase, EC 1.6.3.1, 1.6.3.3
   H+ + NADH + O2 => Hydrogen peroxide + NAD+  (cytosol)
   Genes: k141_76_7
   Rhea 11264, 11265; KEGG R07171; MetaNetX MNXR102010

27. Naphthoate synthase a
   H+ + O-Succinylbenzoyl-CoA => 1,4-Dihydroxy-2-naphthoyl-CoA + H2O  (cytosol)
   Genes: k141_81_22

28. Naphthoate synthase b
   1,4-Dihydroxy-2-naphthoyl-CoA + H2O => CoA + 1,4-Dihydroxy-2-naphthoate + H+  (cytosol)

29. Pyrodoxine-5-phosphate synthase a
   NAD+ + O-Phospho-4-hydroxy-L-threonine => 2-Amino-3-oxo-4-phosphonooxybutyrate + H+ + NADH  (cytosol)
   Genes: k141_112_87

30. Pyrodoxine-5-phosphate synthase b
   2-Amino-3-oxo-4-phosphonooxybutyrate + H+ => 3-Amino-2-oxopropyl phosphate + CO2  (cytosol)

31. Pyrodoxine-5-phosphate synthase c
   3-Amino-2-oxopropyl phosphate + 1-deoxy-D-xylulose 5-phosphate <=> 2 H2O + H+ + Pyridoxine 5'-phosphate + Phosphate  (cytosol)
   Genes: k141_33_84

32. Prenyl transferase
   Farnesyl diphosphate + 4 Isopentenyl diphosphate => All-trans-Heptaprenyl diphosphate + 4 Diphosphate  (cytosol)
   Genes: k141_54_6

33. Tryptophan synthase
   C'-(3-Indolyl)-glycerol 3-phosphate => Glyceraldehyde 3-phosphate + Indole  (cytosol)
   Genes: k141_10_42 and k141_10_48

34. Tryptophan synthase
   Indole + L-Serine <=> H2O + L-Tryptophan  (cytosol)
   Genes: k141_10_42 and k141_10_48

35. Aromatic amino acid aminotransferase phenylalanine
   Indolepyruvate + L-Phenylalanine <=> Phenylpyruvate + L-Tryptophan  (cytosol)
   Genes: k141_26_11

36. Aromatic amino acid aminotransferase phenylalanine
   4-Methyl-2-oxopentanoate + L-Phenylalanine <=> L-Leucine + Phenylpyruvate  (cytosol)
   Genes: k141_26_11

37. Aromatic amino acid aminotransferase tryptophan
   4-Methyl-2-oxopentanoate + L-Tryptophan <=> Indolepyruvate + L-Leucine  (cytosol)
   Genes: k141_26_11

38. Aromatic amino acid aminotransferase tryptophan
   (S)-3-Methyl-2-oxopentanoate + L-Tryptophan <=> L-Isoleucine + Indolepyruvate  (cytosol)
   Genes: k141_26_11

39. Aromatic amino acid aminotransferase phenylalanine
   (S)-3-Methyl-2-oxopentanoate + L-Phenylalanine <=> L-Isoleucine + Phenylpyruvate  (cytosol)
   Genes: k141_26_11

40. Aromatic amino acid aminotransferase tyrosine
   (S)-3-Methyl-2-oxopentanoate + L-Tyrosine <=> 3-(4-Hydroxyphenyl)pyruvate + L-Isoleucine  (cytosol)
   Genes: k141_26_11

41. Aromatic amino acid aminotransferase tyrosine
   4-Methyl-2-oxopentanoate + L-Tyrosine <=> 3-(4-Hydroxyphenyl)pyruvate + L-Leucine  (cytosol)
   Genes: k141_26_11

42. Aromatic amino acid aminotransferase tyrosine
   Phenylpyruvate + L-Tyrosine <=> 3-(4-Hydroxyphenyl)pyruvate + L-Phenylalanine  (cytosol)
   Genes: k141_26_11

43. Aromatic amino acid aminotransferase tyrosine
   Indolepyruvate + L-Tyrosine <=> 3-(4-Hydroxyphenyl)pyruvate + L-Tryptophan  (cytosol)
   Genes: k141_26_11

44. Glycine oxidoreductase (NADH)
   Glyoxylate + 2 H+ + NADH + Ammonia => Glycine + H2O + NAD+  (cytosol)
   Genes: k141_103_43

45. Glycine oxidase
   Glycine + H2O + O2 => Glyoxylate + Hydrogen peroxide + H+ + Ammonia  (cytosol)
   Genes: k141_43_159

Genes: k141_78_82, k141_108_243, k141_21_42, k141_79_129, k141_82_45, k141_43_160, k141_103_43, k141_10_46, k141_10_47, k141_59_70, k141_108_11, k141_39_34, k141_100_55, k141_43_103, k141_10_31, k141_24_31, k141_42_12, k141_42_14, k141_31_293, k141_74_27, k141_37_15, k141_43_159, k141_82_63, k141_17_2, k141_76_7, k141_92_52, k141_92_53, k141_81_22, k141_112_87, k141_33_84, k141_54_6, k141_10_42, k141_10_48, k141_26_11